A KEGG organism pathway
Organism: Psychrobacillus sp. L3 (Prokaryotes > Bacteria > Bacilli > Psychrobacillus)
Projected from a reference pathway through KEGG orthologs, so not all of it need apply to this organism.
Only part of this genome's gene assignments is listed here.

[Reactions]
* (2S,4S)-4-Hydroxy-2,3,4,5-tetrahydrodipicolinate => 2,3,4,5-Tetrahydrodipicolinate. 2,3,4,5-Tetrahydrodipicolinate + NAD+ + H2O <=> (2S,4S)-4-Hydroxy-2,3,4,5-tetrahydrodipicolinate + NADH + H+ (R04198, EC 1.17.1.8). Catalysed by 4-hydroxy-tetrahydrodipicolinate reductase: dapB (ACEPXD_07465).
* (2S,4S)-4-Hydroxy-2,3,4,5-tetrahydrodipicolinate => 2,3,4,5-Tetrahydrodipicolinate. 2,3,4,5-Tetrahydrodipicolinate + NADP+ + H2O <=> (2S,4S)-4-Hydroxy-2,3,4,5-tetrahydrodipicolinate + NADPH + H+ (R04199, EC 1.17.1.8). Catalysed by 4-hydroxy-tetrahydrodipicolinate reductase: dapB.

Name of this pathway: Lysine biosynthesis - Psychrobacillus sp. L3
KEGG pathway psyl00300
Class: Metabolism > Amino acid metabolism
